TCA cycle in an organism or community that the file does not name
Subsystem of model_An gapfilled from CarveMe reactions (pramotec/GSMN_chlamy), a genome-scale metabolic model of an organism or community that the file does not name. It holds 4 reactions.
The model file names no subsystems; reactions are grouped by the subsystem or pathway that their identifiers have in BiGG, VMH, KEGG or MetaCyc, so a group may be only a fragment of its pathway.

reaction | equation | compartment | EC | gene rule | PMID
Aconitate hydratase, glyoxysome | Citrate <-> Isocitrate | glyoxysome | 4.2.1.3 | - | -
2-oxoglutarate dehydrogenase E2 component | CoA + H+ + S-Succinyldihydrolipoamide <-> Dihydrolipoamide + Succinyl-CoA | mitochondria | 2.3.1.61 | - | -
malate dehydrogenase (NADP) | L-Malate + NADP+ -> H+ + NADPH + Oxaloacetate | flagellum | 1.1.1.299, 1.1.1.82 | - | -
Pyruvate carboxylase | ATP + Bicarbonate + Pyruvate -> ADP + H+ + Oxaloacetate + Phosphate | cytosol | 6.4.1.1 | - | -